Tyrosine, Tryptophan, and Phenylalanine Metabolism in an organism or community that the file does not name
Subsystem of B_thetaiotaomicron (behzadk/ParaGEM), a genome-scale metabolic model of an organism or community that the file does not name. It holds 24 reactions and 26 genes.
The model file names no subsystems; reactions are grouped by the subsystem or pathway that their identifiers have in BiGG, VMH, KEGG or MetaCyc, so a group may be only a fragment of its pathway.

1. 3-deoxy-D-arabino-heptulosonate 7-phosphate synthetase (DDPA), EC 2.5.1.54
   D-Erythrose 4-phosphate + H2O + Phosphoenolpyruvate => 2-Dehydro-3-deoxy-D-arabino-heptonate 7-phosphate + Phosphate  (cytosol)
   Genes: AAO79039_1

2. 3-dehydroquinate synthase (DHQS), EC 4.2.3.4
   2-Dehydro-3-deoxy-D-arabino-heptonate 7-phosphate => 3-Dehydroquinate + Phosphate  (cytosol)
   Genes: AAO79080_1

3. 3-dehydroquinate dehydratase, irreversible (DHQTi), EC 4.2.1.10
   3-Dehydroquinate => 3-Dehydroshikimate + H2O  (cytosol)
   Genes: AAO77948_1

4. Shikimate dehydrogenase (SHK3Dr), EC 1.1.1.282
   3-Dehydroshikimate + H+ + NADPH <=> NADP+ + Shikimate  (cytosol)
   Genes: AAO79320_1

5. Shikimate kinase (SHKK), EC 2.7.1.71
   ATP + Shikimate => ADP + H+ + Shikimate 5-phosphate  (cytosol)
   Genes: AAO79080_1

6. 3-phosphoshikimate 1-carboxyvinyltransferase (PSCVT), EC 2.5.1.19
   Phosphoenolpyruvate + Shikimate 5-phosphate <=> 5-O-(1-Carboxyvinyl)-3-phosphoshikimate + Phosphate  (cytosol)
   Genes: AAO77293_1

7. Chorismate synthase (CHORS), EC 4.2.3.5
   5-O-(1-Carboxyvinyl)-3-phosphoshikimate => Chorismate + Phosphate  (cytosol)
   Genes: AAO77191_1

8. Anthranilate synthase (ANS), EC 4.1.3.27
   Chorismate + L-Glutamine => Anthranilate + L-Glutamate + H+ + Pyruvate  (cytosol)
   Genes: AAO75638_1 or AAO75639_1 or (AAO75638_1 and AAO75639_1) or (AAO75638_1 and AAO75874_1)

9. Anthranilate phosphoribosyltransferase (ANPRT), EC 2.4.2.18
   Anthranilate + 5-Phospho-alpha-D-ribose 1-diphosphate => Diphosphate + N-(5-Phospho-D-ribosyl)anthranilate  (cytosol)
   Genes: AAO75637_1 or AAO75638_1 or AAO75639_1

10. Phosphoribosylanthranilate isomerase (irreversible) (PRAIi), EC 5.3.1.24
   N-(5-Phospho-D-ribosyl)anthranilate => 1-(2-Carboxyphenylamino)-1-deoxy-D-ribulose 5-phosphate  (cytosol)
   Genes: AAO75635_1

11. Indole-3-glycerol-phosphate synthase (IGPS), EC 4.1.1.48
   1-(2-Carboxyphenylamino)-1-deoxy-D-ribulose 5-phosphate + H+ => C'-(3-Indolyl)-glycerol 3-phosphate + CO2 + H2O  (cytosol)
   Genes: AAO75636_1

12. Tryptophan synthase (indoleglycerol phosphate) (TRPS1), EC 4.2.1.20
   C'-(3-Indolyl)-glycerol 3-phosphate + L-Serine => Glyceraldehyde 3-phosphate + H2O + L-Tryptophan  (cytosol)
   Genes: AAO75634_1 or (AAO75634_1 and AAO75640_1) or (AAO75634_1 and AAO79769_1)

13. Tryptophanase (L-tryptophan) (TRPAS2), EC 4.1.99.1
   H2O + L-Tryptophan <=> Indole + Ammonium + Pyruvate  (cytosol)
   Genes: AAO76599_1

14. Tryptophan synthase (indole) (TRPS2), EC 4.2.1.20
   Indole + L-Serine => H2O + L-Tryptophan  (cytosol)
   Genes: AAO75640_1 or AAO79769_1

15. Tryptophan synthase (indoleglycerol phosphate) (TRPS3), EC 4.2.1.20
   C'-(3-Indolyl)-glycerol 3-phosphate => Glyceraldehyde 3-phosphate + Indole  (cytosol)
   Genes: AAO75634_1

16. Phenylalanine transaminase (PHETA1), EC 2.6.1.9
   2-Oxoglutarate + L-Phenylalanine <=> L-Glutamate + Phenylpyruvate  (cytosol)
   Genes: AAO75654_1 or AAO77522_1 or AAO78481_1 or AAO79040_1

17. Tyrosine transaminase (TYRTA), EC 2.6.1.1, 2.6.1.5, 2.6.1.57
   2-Oxoglutarate + L-Tyrosine <=> 3-(4-Hydroxyphenyl)pyruvate + L-Glutamate  (cytosol)
   Genes: AAO75654_1 or AAO77522_1 or AAO78481_1 or AAO79040_1

18. Indolepyruvate ferredoxin oxidoreductase (hydroxyphenylpyvurate) (IOR3b)
   3-(4-Hydroxyphenyl)pyruvate + CoA + Ferredoxin (oxidized form 4:2) <=> CO2 + H+ + 4 Hydroxyphenylacetyl CoA C29H42N7O18P3S + Ferredoxin (reduced form 4:2)  (cytosol)
   Genes: AAO75436_1 and AAO75437_1 and AAO75438_1 and AAO75440_1

19. Indolepyruvate ferredoxin oxidoreductase (phenylpyvurate) (IOR2b)
   CoA + Phenylpyruvate + Ferredoxin (oxidized form 4:2) <=> CO2 + H+ + Phenylacetyl-CoA + Ferredoxin (reduced form 4:2)  (cytosol)
   Genes: AAO75436_1 and AAO75437_1 and AAO75438_1 and AAO75440_1

20. Indolepyruvate ferredoxin oxidoreductase (IORb)
   CoA + Indolepyruvate + Ferredoxin (oxidized form 4:2) <=> CO2 + H+ + Ferredoxin (reduced form 4:2) + S-2-(indol-3-yl)acetyl-CoA  (cytosol)
   Genes: AAO75436_1 and AAO75437_1 and AAO75438_1 and AAO75440_1

21. Chorismate mutase (CHORM), EC 5.4.99.5
   Chorismate => Prephenate  (cytosol)
   Genes: AAO79038_1 or AAO79039_1 or AAO79041_1

22. Prephenate dehydrogenase (PPND), EC 1.3.1.12
   NAD+ + Prephenate => 3-(4-Hydroxyphenyl)pyruvate + CO2 + NADH  (cytosol)
   Genes: AAO79038_1

23. Prephenate dehydratase (PPNDH), EC 4.2.1.91
   H+ + Prephenate => CO2 + H2O + Phenylpyruvate  (cytosol)
   Genes: AAO79041_1

24. Indole 3 pyruvate decarboxylase (INDPYRD), EC 4.1.1.74
   H+ + Indolepyruvate <=> CO2 + Indole 3 acetaldehyde  (cytosol)

Genes: AAO75637_1, AAO75638_1, AAO75639_1, AAO75874_1, AAO79038_1, AAO79039_1, AAO79041_1, AAO77191_1, AAO79080_1, AAO77948_1, AAO75636_1, AAO75436_1, AAO75437_1, AAO75438_1, AAO75440_1, AAO75654_1, AAO77522_1, AAO78481_1, AAO79040_1, AAO75635_1, AAO77293_1, AAO79320_1, AAO76599_1, AAO75634_1, AAO75640_1, AAO79769_1